One subsystem of UTI89 (PaulineGHG/aucomana), a genome-scale metabolic model of an organism or community that the file does not name: 3 reactions and 3 genes.

1. selenophosphate synthase
   H2O + selenide + ATP => selenophosphate + phosphate + AMP  (cytosol)
   Genes: UTI89_C1959

2. L-seryl-tRNA(Sec) selenium transferase
   selenophosphate + an L-seryl-[tRNAsec] => phosphate + an L-selenocysteinyl-[tRNAsec]  (cytosol)
   Genes: UTI89_C4133

3. seryl-tRNA synthetase
   a tRNAsec + L-serine + ATP => an L-seryl-[tRNAsec] + diphosphate + AMP  (cytosol)
   Genes: UTI89_C0908

Genes: UTI89_C1959, UTI89_C4133, UTI89_C0908

Subsystem: L-selenocysteine biosynthesis I (bacteria)